One subsystem of AGORA 1.03 Streptococcus sp. I-G2, a genome-scale metabolic model of Streptococcus sp. I-G2: 3 reactions and 2 genes.

1. prephenate dehydrogenase, EC 1.3.1.12
   NAD+ + Prephenate -> 3-(4-hydroxyphenyl)pyruvate + CO2 + NADH  (cytosol)
   Genes: 1156431.4.peg.686

2. Tyrosine Transaminase, EC 2.6.1.1, 2.6.1.5, 2.6.1.57
   2-Oxoglutarate + L-tyrosine <-> 3-(4-hydroxyphenyl)pyruvate + L-glutamate(1-)  (cytosol)
   Genes: 1156431.4.peg.1441

3. PrephenateNADP+ oxidoreductase(decarboxylating), EC 1.3.1.13
   NADP+ + Prephenate -> 3-(4-hydroxyphenyl)pyruvate + CO2 + NADPH  (cytosol)
   Genes: 1156431.4.peg.686

Subsystem: Tyrosine metabolism